One subsystem of The Consensus Genome-Scale Metabolic Model of Yeast (hongzhonglu/digital_cell_course), a genome-scale metabolic model of Saccharomyces cerevisiae S288C: 10 reactions and 10 genes.

1. 2-dehydropantoate 2-reductase, EC 1.1.1.169
   2-dehydropantoate + H+ + NADPH => (R)-pantoate + NADP(+)  (cytoplasm)
   Genes: PAN5 [YHR063C]
   KEGG R02472; MetaNetX MNXR97779

2. pantothenate synthase, EC 6.3.2.1
   (R)-pantoate + ATP + beta-alanine => (R)-pantothenate + AMP + diphosphate + H+  (cytoplasm)
   Genes: PAN6 [YIL145C]
   KEGG R02473; MetaNetX MNXR102345

3. pantothenate kinase, EC 2.7.1.33
   (R)-pantothenate + ATP => (R)-4'-phosphopantothenic acid + ADP + H+  (cytoplasm)
   Genes: CAB1 [YDR531W]
   KEGG R03018; MetaNetX MNXR103050

4. phosphopantothenate-cysteine ligase, EC 6.3.2.5
   (R)-4'-phosphopantothenic acid + CTP + L-cysteine => CMP + diphosphate + H+ + N-[(R)-4-phosphonopantothenoyl]-L-cysteine  (cytoplasm)
   Genes: CAB2 [YIL083C]
   KEGG R04231; MetaNetX MNXR103119

5. phosphopantothenoylcysteine decarboxylase, EC 4.1.1.36
   H+ + N-[(R)-4-phosphonopantothenoyl]-L-cysteine => CO2 + pantetheine 4'-phosphate  (cytoplasm)
   Genes: CAB3 [YKL088W] and SIS2 [YKR072C] and VHS3 [YOR054C]
   KEGG R03269; MetaNetX MNXR103098

6. pantetheine-phosphate adenylyltransferase, EC 2.7.7.3
   ATP + H+ + pantetheine 4'-phosphate => 3'-dephospho-CoA + diphosphate  (cytoplasm)
   Genes: CAB4 [YGR277C]
   Evidence: PMID 19266201
   KEGG R03035; MetaNetX MNXR95892

7. dephospho-CoA kinase
   3'-dephospho-CoA + ATP => ADP + CoA + H+  (cytoplasm)
   Genes: CAB5 [YDR196C]
   KEGG R00130; MetaNetX MNXR97762

8. 3-methyl-2-oxobutanoate hydroxymethyltransferase, EC 2.1.2.11
   3-methyl-2-oxobutanoate + 5,10-methylenetetrahydrofolate + H2O => 2-dehydropantoate + THF  (mitochondrion)
   Genes: ECM31 [YBR176W]
   KEGG R01226; MetaNetX MNXR101702

9. panthetheine-phosphate adenylyltransferase
   ATP + H+ + pantetheine 4'-phosphate => 3'-dephospho-CoA + diphosphate  (mitochondrion)
   KEGG R03035; MetaNetX MNXR95892

10. dephospho-CoA kinase, EC 2.7.1.24
   3'-dephospho-CoA + ATP => ADP + CoA + H+  (mitochondrion)
   Genes: CAB5 [YDR196C]
   KEGG R00130; MetaNetX MNXR97762

Genes: PAN5, ECM31, CAB5, CAB4, CAB1, PAN6, CAB2, CAB3, SIS2, VHS3

Subsystem: Pantothenate and coa biosynthesis